One carbon pool by folate - Candidatus Portiera aleyrodidarum BT-QVLC
KEGG pathway plo00670
Organism: Candidatus Portiera aleyrodidarum BT-QVLC (Prokaryotes > Bacteria > other Gammaproteobacteria > Portiera)
Genes are placed on KEGG's reference pathway by orthology. The organism may not use every step.
Class: Metabolism > Metabolism of cofactors and vitamins

[Reactions]
- 5,10-Methylenetetrahydrofolate => 5-Methyltetrahydrofolate. 5-Methyltetrahydrofolate + NAD+ <=> 5,10-Methylenetetrahydrofolate + NADH + H+ (R07168, EC 1.5.1.54). Catalysed by methylenetetrahydrofolate reductase (NADH): C548_198.

[Other genes on the map]
- C548_112: dihydrolipoyl dehydrogenase [K00382; EC 1.8.1.4]
